A KEGG organism pathway
Organism: Acidihalobacter prosperus (Prokaryotes > Bacteria > other Gammaproteobacteria > Acidihalobacter)
Projected from a reference pathway through KEGG orthologs, so not all of it need apply to this organism.

## Reaction sequence 1
1) ADP => dADP. dADP + Thioredoxin disulfide + H2O <=> Thioredoxin + ADP (R02017, EC 1.17.4.1). Catalysed by ribonucleoside-diphosphate reductase alpha chain: BI364_07255, BI364_12880; ribonucleoside-diphosphate reductase beta chain: BI364_10120, BI364_12885.
2) dADP <=> dATP. ATP + dADP <=> ADP + dATP (R01137, EC 2.7.4.6). Catalysed by nucleoside-diphosphate kinase: BI364_09850.
3) New starting compound: GDP => dGDP. dGDP + Thioredoxin disulfide + H2O <=> GDP + Thioredoxin (R02019, EC 1.17.4.1). Catalysed by ribonucleoside-diphosphate reductase alpha chain: BI364_07255, BI364_12880; ribonucleoside-diphosphate reductase beta chain: BI364_10120, BI364_12885.
4) dGDP <=> dGTP. ATP + dGDP <=> ADP + dGTP (R01857, EC 2.7.4.6). Catalysed by nucleoside-diphosphate kinase: BI364_09850.
5) New starting compound: CDP => dCDP. dCDP + Thioredoxin disulfide + H2O <=> Thioredoxin + CDP (R02024, EC 1.17.4.1). Catalysed by ribonucleoside-diphosphate reductase alpha chain: BI364_07255, BI364_12880; ribonucleoside-diphosphate reductase beta chain: BI364_10120, BI364_12885.
6) dCDP <=> dCTP. ATP + dCDP <=> ADP + dCTP (R02326, EC 2.7.4.6). Catalysed by nucleoside-diphosphate kinase: BI364_09850.
7) New starting compound: UDP <=> dUDP. dUDP + Thioredoxin disulfide + H2O <=> Thioredoxin + UDP (R02018, EC 1.17.4.1). Catalysed by ribonucleoside-diphosphate reductase alpha chain: BI364_07255, BI364_12880; ribonucleoside-diphosphate reductase beta chain: BI364_10120, BI364_12885.
8) dUDP <=> dUTP. ATP + dUDP <=> ADP + dUTP (R02331, EC 2.7.4.6). Catalysed by nucleoside-diphosphate kinase: BI364_09850.

## Reaction sequence 2
1) UDP <=> dUDP. Reaction R02018 (BI364_07255, BI364_12880, BI364_10120, BI364_12885), as in step 7 of reaction sequence 1.
2) dUDP <=> dUTP. Reaction R02331 (BI364_09850), as in step 8 of reaction sequence 1.
3) dUTP => dUMP. dUTP + H2O <=> dUMP + Diphosphate (R02100, EC 3.6.1.23). Catalysed by dUTP diphosphatase: BI364_00585.
4) dUMP => dTMP. dUMP + 5,10-Methylenetetrahydrofolate <=> Dihydrofolate + dTMP (R02101, EC 2.1.1.45). Catalysed by thymidylate synthase: BI364_03405.
5) dTMP => dTDP. ATP + dTMP <=> ADP + dTDP (R02094, EC 2.7.4.9). Catalysed by dTMP kinase: BI364_09110.
6) dTDP <=> dTTP. ATP + dTDP <=> ADP + dTTP (R02093, EC 2.7.4.6). Catalysed by nucleoside-diphosphate kinase: BI364_09850.

## Reaction sequence 3
1) UMP <=> UDP. ATP + UMP <=> ADP + UDP (R00158, EC 2.7.4.22). Catalysed by uridylate kinase: BI364_10720.
2) UDP <=> UTP. ATP + UDP <=> ADP + UTP (R00156, EC 2.7.4.6). Catalysed by nucleoside-diphosphate kinase: BI364_09850.
3) UTP => CTP. ATP + UTP + Ammonia <=> ADP + Orthophosphate + CTP (R00571, EC 6.3.4.2). Catalysed by CTP synthase: BI364_09760. Alternatively: ATP + UTP + L-Glutamine + H2O <=> ADP + Orthophosphate + CTP + L-Glutamate (R00573, EC 6.3.4.2). Catalysed by CTP synthase: BI364_09760.
4) CTP <=> CDP. ATP + CDP <=> ADP + CTP (R00570, EC 2.7.4.6). Catalysed by nucleoside-diphosphate kinase: BI364_09850.

## Reaction sequence 4
1) IMP => N6-(1,2-Dicarboxyethyl)-AMP. GTP + IMP + L-Aspartate <=> GDP + Orthophosphate + N6-(1,2-Dicarboxyethyl)-AMP (R01135, EC 6.3.4.4). Catalysed by adenylosuccinate synthase: BI364_04685.
2) N6-(1,2-Dicarboxyethyl)-AMP => AMP. N6-(1,2-Dicarboxyethyl)-AMP <=> Fumarate + AMP (R01083, EC 4.3.2.2). Catalysed by adenylosuccinate lyase: BI364_09250.
3) AMP <=> ADP. ATP + AMP <=> 2 ADP (R00127, EC 2.7.4.3). Catalysed by adenylate kinase: BI364_13290.
4) ADP <=> ATP. ATP + NDP <=> ADP + Nucleoside triphosphate (R00331, EC 2.7.4.6). Catalysed by nucleoside-diphosphate kinase: BI364_09850.

## Reaction sequence 5 (genes listed for only part of it)
1) AMP => IMP. Reaction R00181. No gene is listed for this step.
2) IMP => Inosine. IMP + H2O <=> Inosine + Orthophosphate (R01126, EC 3.1.3.5). Catalysed by 5'/3'-nucleotidase: BI364_09615.
3) From the substrate of step 1: AMP => Adenosine. AMP + H2O <=> Adenosine + Orthophosphate (R00183, EC 3.1.3.5). Catalysed by 5'/3'-nucleotidase: BI364_09615.
4) Adenosine => Inosine. Adenosine + H2O <=> Inosine + Ammonia (R01560, EC 3.5.4.4). Catalysed by purine-nucleoside/S-methyl-5'-thioadenosine phosphorylase / adenosine deaminase: BI364_14340.
5) Inosine <=> Hypoxanthine. Inosine + Orthophosphate <=> Hypoxanthine + alpha-D-Ribose 1-phosphate (R01863, EC 2.4.2.1). Catalysed by purine-nucleoside/S-methyl-5'-thioadenosine phosphorylase / adenosine deaminase: BI364_14340.
6) Hypoxanthine => Xanthine. Reaction R01768 or R01769. No gene is listed for this step.
7) Xanthine => Urate. Reaction R02103 or R02107. No gene is listed for this step.

## Reaction sequence 6 (genes listed for only part of it)
1) IMP => Xanthosine 5'-phosphate. IMP + NAD+ + H2O <=> Xanthosine 5'-phosphate + NADH + H+ (R01130, EC 1.1.1.205). Catalysed by IMP dehydrogenase: BI364_08135.
2) Xanthosine 5'-phosphate => GMP. Reaction R01230 or R01231. No gene is listed for this step.
3) GMP <=> GDP. ATP + GMP <=> ADP + GDP (R00332, EC 2.7.4.8). Catalysed by guanylate kinase: BI364_00455.
4) GDP <=> GTP. ATP + GDP <=> ADP + GTP (R00330, EC 2.7.4.6). Catalysed by nucleoside-diphosphate kinase: BI364_09850.

## Reaction sequence 7 (genes listed for only part of it)
1) GMP => Guanosine. GMP + H2O <=> Guanosine + Orthophosphate (R01227, EC 3.1.3.5). Catalysed by 5'/3'-nucleotidase: BI364_09615.
2) Guanosine <=> Guanine. Guanosine + Orthophosphate <=> Guanine + alpha-D-Ribose 1-phosphate (R02147, EC 2.4.2.1). Catalysed by purine-nucleoside/S-methyl-5'-thioadenosine phosphorylase / adenosine deaminase: BI364_14340.
3) Guanine => Xanthine. Guanine + H2O <=> Xanthine + Ammonia (R01676, EC 3.5.4.3). Catalysed by guanine deaminase: BI364_02005.
4) Xanthine => Urate. Reaction R02103 or R02107. No gene is listed for this step.

## Further reactions
- Adenine => Hypoxanthine. Adenine + H2O <=> Hypoxanthine + Ammonia (R01244, EC 3.5.4.2). Catalysed by adenine deaminase: BI364_02320.
- Hypoxanthine => IMP. IMP + Diphosphate <=> Hypoxanthine + 5-Phospho-alpha-D-ribose 1-diphosphate (R01132, EC 2.4.2.8). Catalysed by hypoxanthine phosphoribosyltransferase: BI364_08550.
- dGTP => Deoxyguanosine. dGTP + H2O <=> Deoxyguanosine + Triphosphate (R01856, EC 3.1.5.1). Catalysed by dGTPase: BI364_00920.
- dGMP => Deoxyguanosine. dGMP + H2O <=> Deoxyguanosine + Orthophosphate (R01968, EC 3.1.3.5). Catalysed by 5'/3'-nucleotidase: BI364_09615.
- Guanine => GMP. GMP + Diphosphate <=> Guanine + 5-Phospho-alpha-D-ribose 1-diphosphate (R01229, EC 2.4.2.8). Catalysed by hypoxanthine phosphoribosyltransferase: BI364_08550.
- dGMP <=> dGDP. ATP + dGMP <=> ADP + dGDP (R02090, EC 2.7.4.8). Catalysed by guanylate kinase: BI364_00455.
- Cytosine => Uracil. Cytosine + H2O <=> Uracil + Ammonia (R00974, EC 3.5.4.1). Catalysed by cytosine/creatinine deaminase: BI364_02025.
- Uracil => UMP. UMP + Diphosphate <=> Uracil + 5-Phospho-alpha-D-ribose 1-diphosphate (R00966, EC 2.4.2.9). Catalysed by uracil phosphoribosyltransferase: BI364_02175; pyrimidine operon attenuation protein / uracil phosphoribosyltransferase: BI364_01380.
- UMP => Uridine. UMP + H2O <=> Uridine + Orthophosphate (R00963, EC 3.1.3.5). Catalysed by 5'/3'-nucleotidase: BI364_09615.
- CMP => Cytidine. CMP + H2O <=> Cytidine + Orthophosphate (R00511, EC 3.1.3.5). Catalysed by 5'/3'-nucleotidase: BI364_09615.
- CMP <=> CDP. ATP + CMP <=> ADP + CDP (R00512, EC 2.7.4.25). Catalysed by CMP/dCMP kinase: BI364_06380.
- dUMP => dUDP. ATP + dUMP <=> ADP + dUDP (R02098, EC 2.7.4.9). Catalysed by dTMP kinase: BI364_09110.
- dUMP => Deoxyuridine. dUMP + H2O <=> Deoxyuridine + Orthophosphate (R02102, EC 3.1.3.5). Catalysed by 5'/3'-nucleotidase: BI364_09615.
- dCMP => Deoxycytidine. dCMP + H2O <=> Deoxycytidine + Orthophosphate (R01664, EC 3.1.3.5). Catalysed by 5'/3'-nucleotidase: BI364_09615.
- dCMP <=> dCDP. ATP + dCMP <=> ADP + dCDP (R01665, EC 2.7.4.25). Catalysed by CMP/dCMP kinase: BI364_06380.
- dCTP => dUTP. dCTP + H2O <=> dUTP + Ammonia (R02325, EC 3.5.4.13). Catalysed by dCTP deaminase: BI364_13975.
- dTMP => Thymidine. dTMP + H2O <=> Thymidine + Orthophosphate (R01569, EC 3.1.3.5). Catalysed by 5'/3'-nucleotidase: BI364_09615.
- dTTP => dTMP. dTTP + H2O <=> dTMP + Diphosphate (R11323, EC 3.6.1.-). Catalysed by nucleoside triphosphate pyrophosphatase: BI364_12220.
- Adenosine <=> Adenine. Adenosine + Orthophosphate <=> Adenine + alpha-D-Ribose 1-phosphate (R01561, EC 2.4.2.1). Catalysed by purine-nucleoside/S-methyl-5'-thioadenosine phosphorylase / adenosine deaminase: BI364_14340.
- Xanthine => Xanthosine 5'-phosphate. Xanthosine 5'-phosphate + Diphosphate <=> Xanthine + 5-Phospho-alpha-D-ribose 1-diphosphate (R02142, EC 2.4.2.8). Catalysed by hypoxanthine phosphoribosyltransferase: BI364_08550.
- Xanthosine 5'-phosphate => Xanthosine. Xanthosine 5'-phosphate + H2O <=> Xanthosine + Orthophosphate (R02719, EC 3.1.3.5). Catalysed by 5'/3'-nucleotidase: BI364_09615.
- ATP => dATP. ATP + Formate <=> dATP + CO2 + H2O (R11634, EC 1.1.98.6). Catalysed by ribonucleoside-triphosphate reductase (formate): BI364_05115.
- GTP => dGTP. GTP + Formate <=> dGTP + CO2 + H2O (R11633, EC 1.1.98.6). Catalysed by ribonucleoside-triphosphate reductase (formate): BI364_05115.
- UTP => UMP. UTP + H2O <=> UMP + Diphosphate (R00662, EC 3.6.1.-). Catalysed by nucleoside triphosphate pyrophosphatase: BI364_12220.
- UTP => dUTP. UTP + Formate <=> dUTP + CO2 + H2O (R11635, EC 1.1.98.6). Catalysed by ribonucleoside-triphosphate reductase (formate): BI364_05115.
- CTP => CMP. CTP + H2O <=> CMP + Diphosphate (R00515, EC 3.6.1.-). Catalysed by nucleoside triphosphate pyrophosphatase: BI364_12220.
- CTP => dCTP. CTP + Formate <=> dCTP + CO2 + H2O (R11636, EC 1.1.98.6). Catalysed by ribonucleoside-triphosphate reductase (formate): BI364_05115.
- XTP => Xanthosine 5'-phosphate. XTP + H2O <=> Xanthosine 5'-phosphate + Diphosphate (R02720, EC 3.6.1.66). Catalysed by XTP/dITP diphosphohydrolase: BI364_00285.
- dIDP <=> dITP. ATP + dIDP <=> ADP + dITP (R03530, EC 2.7.4.6). Catalysed by nucleoside-diphosphate kinase: BI364_09850.
- dITP => 2'-Deoxyinosine 5'-phosphate. dITP + H2O <=> 2'-Deoxyinosine 5'-phosphate + Diphosphate (R03531, EC 3.6.1.66). Catalysed by XTP/dITP diphosphohydrolase: BI364_00285.
- 2'-Deoxyinosine 5'-phosphate => Deoxyinosine. 2'-Deoxyinosine 5'-phosphate + H2O <=> Deoxyinosine + Orthophosphate (R12958, EC 3.1.3.5). Catalysed by 5'/3'-nucleotidase: BI364_09615.
- IDP <=> ITP. ATP + IDP <=> ADP + ITP (R00722, EC 2.7.4.6). Catalysed by nucleoside-diphosphate kinase: BI364_09850.
- dAMP <=> dADP. ATP + dAMP <=> ADP + dADP (R01547, EC 2.7.4.3). Catalysed by adenylate kinase: BI364_13290.
- dAMP => Deoxyadenosine. dAMP + H2O <=> Deoxyadenosine + Orthophosphate (R02088, EC 3.1.3.5). Catalysed by 5'/3'-nucleotidase: BI364_09615.

This pathway is Nucleotide metabolism - Acidihalobacter prosperus.
KEGG pathway aprs01232
Class: Pathway map

## Modules complete in this genome
- Adenine ribonucleotide biosynthesis, IMP => ADP,ATP (M00049)
- Pyrimidine ribonucleotide biosynthesis, UMP => UDP/UTP,CDP/CTP (M00052)
- Deoxyribonucleotide biosynthesis, ADP/GDP/CDP/UDP => dATP/dGTP/dCTP/dUTP (M00053)
- Pyrimidine deoxyribonucleotide biosynthesis, UDP => dTTP (M00938)
